Exchange/demand reaction in Enterococcus faecalis T4
Subsystem of AGORA2 Enterococcus faecalis T4, a genome-scale metabolic model of Enterococcus faecalis T4, version 2.01. It holds 180 reactions and 119 genes.

- ATP + H2O -> ADP + H+ + phosphate in the cytosol. Demand for ATP, Cytosolic, no gene assigned. MetaNetX MNXR892.
- -> DNA replication in the cytosol. DNA replication, encoded by WUA_RS10255 and unknown gene and WUA_RS10170 and WUA_RS10645 and WUA_RS17000 and WUA_RS03705 and WUA_RS03685 and WUA_RS08065 and WUA_RS16895 and unknown gene and WUA_RS10805 and WUA_RS03680 and WUA_RS06555 and WUA_RS10650 and WUA_RS14340 and WUA_RS10250 and WUA_RS10310 and (WUA_RS09280 or WUA_RS07245) and (WUA_RS0103325 or WUA_RS11450 or WUA_RS03715 or WUA_RS13575) and WUA_RS06550 and WUA_RS03700 and WUA_RS15595 and WUA_RS15685.
- -> Protein biosynthesis in the cytosol. Protein biosynthesis, encoded by (WUA_RS15445 or WUA_RS15775 or WUA_RS17355) and WUA_RS06570 and WUA_RS04545 and WUA_RS04530 and WUA_RS03720 and WUA_RS16990 and WUA_RS17450 and WUA_RS04575 and WUA_RS03710 and WUA_RS04565 and WUA_RS04460 and WUA_RS04615 and WUA_RS08485 and WUA_RS04765 and WUA_RS07480 and WUA_RS06565 and WUA_RS08490 and WUA_RS13835 and WUA_RS04550 and WUA_RS15375 and WUA_RS04540 and WUA_RS12490 and WUA_RS07710 and (WUA_RS15210 or WUA_RS13755) and WUA_RS14440 and (WUA_RS06010 or WUA_RS08085) and WUA_RS08760 and WUA_RS04525 and WUA_RS04790 and WUA_RS06575 and WUA_RS03970 and WUA_RS07405 and WUA_RS09800 and WUA_RS16775 and WUA_RS15785 and WUA_RS11025 and WUA_RS16745 and WUA_RS14195 and WUA_RS04580 and WUA_RS04465 and WUA_RS04510 and WUA_RS03960 and (WUA_RS11515 or WUA_RS06115) and WUA_RS04500 and WUA_RS04535 and WUA_RS03675 and WUA_RS16955 and WUA_RS04630 and WUA_RS04620 and WUA_RS17445 and WUA_RS15385 and WUA_RS07410 and (WUA_RS03465 or WUA_RS04195) and (WUA_RS17350 or WUA_RS04560) and WUA_RS04570 and WUA_RS04590 and WUA_RS04610 and WUA_RS04505 and WUA_RS12160 and WUA_RS14325 and WUA_RS04555 and WUA_RS07700 and WUA_RS06925 and unknown gene and WUA_RS04520 and WUA_RS12495 and WUA_RS04490 and WUA_RS14120 and WUA_RS03730 and WUA_RS14155 and WUA_RS16165 and WUA_RS04515 and WUA_RS07880 and WUA_RS14150 and WUA_RS04585 and WUA_RS04495 and WUA_RS15380.
- -> RNA transcription in the cytosol. RNA transcription, encoded by WUA_RS17480 and WUA_RS08865 and WUA_RS10345 and WUA_RS04625 and WUA_RS17475 and WUA_RS10175 and WUA_RS16900 and unknown gene and WUA_RS09230 and WUA_RS12165 and WUA_RS03670 and WUA_RS08870 and unknown gene.
Boundary reactions, cytosol, leaves the system: 2-(Hydroxymethyl)phenol; 4-Hydroxy-benzyl alcohol; 5-deoxyribose; 5-Methylthio-D-ribose; glycolaldehyde; Hydroquinone; Sodium; teichuronic acid (GlcA + GalNac, 45 repeating unit).
Boundary reactions, cytosol, both ways: 4,5-dihydroxy-2,3-pentanedione; Produced biomass; Peptidoglycan polymer (n-1 subunits).
Boundary reactions, extracellular space, both ways: 1,5-Diaminopentane; 2-Oxobutanoate; L-dopa; 4-Aminobenzoate; 4-Amino-5-hydroxymethyl-2-methylpyrimidine; 5-Fluorouracil; 5-Methyltetrahydrofolate; 7-Aminoclonazepam; Acetate; Acetaldehyde; N-acetyl-D-glucosamine; (R)-Acetoin; Adenine; Adenosine; Adenosylcobalamin; L-alanine; L-alanyl-L-aspartate; L-alanyl-L-glutamine; L-alanyl-L-glutamate; L-alanylglycine; L-alanyl-L-histidine; L-alanyl-L-leucine; L-alanyl-L-threonine; Allantoin; 7-Amino Nitrozepam; L-arabinose; Arbutin; L-arginine; Arsenobetaine; L-asparagine; L-aspartate; Biotin; calcium(2+); Cob(I)alamin; Cob(II)alamin; Cadmium; cellobiose; L-cysteinylglycine; Chloramphenicol; Choline; Choline sulfate; Citrate; Chloride; Carbon dioxide; Co2+; L-Carnitine; cytosine; crotonobetaine; Cu2+; L-cysteine; Clonazepam; Gemcitabine; 2,2-Difluorodeoxyuridine; Dopamine; 2-deoxy-D-ribose; Ethanolamine; Ethanol; 5-Fluorocytosine; Fe2+; Fe3+; Ferrichrome; Folate; Formate; D-Fructose; D-Galactose; galactitol; D-Glucosamine; gamma-butyrobetaine; D-glucose; D-gluconate; L-glutamine; L-glutamate; Glycine; Glycyl-L-asparagine; Glycyl-L-aspartate; glycine betaine; Glycerol; Gly-Cys; Glycyl-L-glutamine; Glycyl-L-glutamate; Glycylleucine; Glycyl-L-methionine; Glycylphenylalanine; Glycylproline; Glycyl-L-tyrosine; Guanine; proton; Water; Hydrogen sulfide; Hg2+; L-histidine; Hypoxanthine; L-isoleucine; potassium; Kestose (2 fru, 1 glc inulin-type fructo-oligosaccharide); Kestopentaose (4 fru, 1 glc inulin-type fructo-oligosaccharide); Kestotetraose (3 fru, 1 glc inulin-type fructo-oligosaccharide); L-lactate; Lactulose; Lactose; L-leucine; L-lysine; L-malate; Maltose; Maltohexaose; maltotriose; D-Mannose; D-Methionine; L-methionine; L-methionyl-L-alanine; L-methionine-R-sulfoxide; L-Methionine Sulfoxide; magnesium; Mn2+; D-Mannitol; Menaquinone 7; Menaquinone 8; Sodium; Nicotinate; Nitrosochloramphenicol; Ammonium; NMN; Nitrite; Nitrate; Nitrazepam, Benzalin, Neozepam; O2; Ornithine; Lead; L-phenylalanine; Protoheme; hydrogenphosphate; (R)-Pantothenate; Diphosphate; L-proline; Putrescine; Pyridoxamine; Pyridoxal; Pyridoxine; Pyruvate; Ubiquinone-8; R406; R788 (Fostamatinib); D-ribose; Riboflavin; Salicin; D-glucitol; L-serine; sulfate; Spermidine; Succinate.
Boundary reactions, extracellular space, both ways: Sucrose; 5,6,7,8-Tetrahydrofolate; Thiamin; L-threonine; trimethylamine; Trimethylamine N-oxide; Trehalose; L-tryptophan; Tyramine; L-tyrosine; uracil; Urea; L-valine; Xanthine; Zinc.

Genes: WUA_RS10255, WUA_RS10170, WUA_RS10645, WUA_RS17000, WUA_RS03705, WUA_RS03685, WUA_RS08065, WUA_RS16895, WUA_RS10805, WUA_RS03680, WUA_RS06555, WUA_RS10650, WUA_RS14340, WUA_RS10250, WUA_RS10310, WUA_RS09280, WUA_RS07245, WUA_RS0103325, WUA_RS11450, WUA_RS03715, WUA_RS13575, WUA_RS06550, WUA_RS03700, WUA_RS15595, WUA_RS15685, WUA_RS15445, WUA_RS15775, WUA_RS17355, WUA_RS06570, WUA_RS04545, WUA_RS04530, WUA_RS03720, WUA_RS16990, WUA_RS17450, WUA_RS04575, WUA_RS03710, WUA_RS04565, WUA_RS04460, WUA_RS04615, WUA_RS08485, WUA_RS04765, WUA_RS07480, WUA_RS06565, WUA_RS08490, WUA_RS13835, WUA_RS04550, WUA_RS15375, WUA_RS04540, WUA_RS12490, WUA_RS07710, WUA_RS15210, WUA_RS13755, WUA_RS14440, WUA_RS06010, WUA_RS08085, WUA_RS08760, WUA_RS04525, WUA_RS04790, WUA_RS06575, WUA_RS03970, WUA_RS07405, WUA_RS09800, WUA_RS16775, WUA_RS15785, WUA_RS11025, WUA_RS16745, WUA_RS14195, WUA_RS04580, WUA_RS04465, WUA_RS04510, WUA_RS03960, WUA_RS11515, WUA_RS06115, WUA_RS04500, WUA_RS04535, WUA_RS03675, WUA_RS16955, WUA_RS04630, WUA_RS04620, WUA_RS17445, WUA_RS15385, WUA_RS07410, WUA_RS03465, WUA_RS04195, WUA_RS17350, WUA_RS04560, WUA_RS04570, WUA_RS04590, WUA_RS04610, WUA_RS04505, WUA_RS12160, WUA_RS14325, WUA_RS04555, WUA_RS07700, WUA_RS06925, WUA_RS04520, WUA_RS12495, WUA_RS04490, WUA_RS14120, WUA_RS03730, WUA_RS14155, WUA_RS16165, WUA_RS04515, WUA_RS07880, WUA_RS14150, WUA_RS04585, WUA_RS04495, WUA_RS15380, WUA_RS17480, WUA_RS08865, WUA_RS10345, WUA_RS04625, WUA_RS17475, WUA_RS10175, WUA_RS16900, WUA_RS09230, WUA_RS12165, WUA_RS03670, WUA_RS08870